Glutathione metabolism in Escherichia coli KTE100
Subsystem of AGORA2 Escherichia coli KTE100, a genome-scale metabolic model of Escherichia coli KTE100, version 2.01. It holds 11 reactions and 22 genes.

- L-cysteinylglycine + H2O -> L-cysteine + Glycine in the cytosol. Alanyl Aminopeptidase (Cys-Gly) (EC 3.4.11.1, 3.4.11.2, 3.4.11.23, 3.4.13.-, 3.4.13.18), encoded by A1WK_RS20295 or A1WK_RS21550 or A1WK_RS08280 or A1WK_RS16000 or A1WK_RS19985 or A1WK_RS16750 or A1WK_RS07605 or (A1WK_RS21405 or A1WK_RS16750).
- ATP + L-cysteine + L-glutamate -> ADP + gamma-L-Glutamyl-L-cysteine + H+ + phosphate in the cytosol. Gamma-Glutamylcysteine Synthetase (EC 6.3.2.2), encoded by WP_000611804.1 or A1WK_RS06560 or WP_001130654.1.
- ATP + gamma-L-Glutamyl-L-cysteine + Glycine -> ADP + Reduced glutathione + H+ + phosphate in the cytosol. Glutathione Synthetase (EC 6.3.2.3), encoded by WP_000593273.1 or A1WK_RS05305.
- 15(S)-HPETE(1-) + 2 Reduced glutathione <-> Oxidized glutathione + H2O + (15S)-15-Hydroxy-5,8,11-cis-13-trans-eicosatetraenoate in the cytosol. Glutathione: 15-HPETE oxidoreductase, encoded by WP_001154183.1 or A1WK_RS12005.
- 2 Reduced glutathione + NADP+ <-> Oxidized glutathione + H+ + NADPH in the cytosol. glutathione disulfide reductase (EC 1.8.1.7), encoded by WP_000160808.1 or A1WK_RS02240.
- 2 Reduced glutathione + Hydrogen peroxide -> Oxidized glutathione + 2 H2O in the cytosol. Glutathione Peroxidase (EC 1.11.1.9), encoded by (WP_001154183.1 or A1WK_RS12005) or (A1WK_RS12005 or WP_001154183.1).
- 5-oxoprolinate + ATP + 2 H2O -> ADP + L-glutamate + H+ + phosphate in the cytosol. 5-Oxoproline Amidohydrolase (ATP-Hydrolysing) (Ir) (EC 3.5.2.9), encoded by A1WK_RS05350 or WP_000105566.1.
- L-3-Cyanoalanine + L-glutamate + H+ <-> gamma-Glutamyl-beta-cyanoalanine + H2O in the cytosol. (5-Glutamyl)-peptide:amino-acid 5-glutamyltransferase (EC 2.3.2.2), encoded by A1WK_RS02645 or WP_000595071.1.
- L-3-Cyanoalanine + L-glutamate + 2 H+ -> gamma-Glutamyl-3-aminopropiononitrile + CO2 + H2O in the cytosol. (5-Glutamyl)-peptide:amino-acid 5-glutamyltransferase (EC 2.3.2.2), encoded by A1WK_RS02645 or WP_000595071.1.
- L-cysteinylglycine + L-glutamate -> Reduced glutathione + H2O in the cytosol. Gamma-glutamyltransferase (EC 2.3.2.2), encoded by A1WK_RS02645 or WP_000595071.1.
- N1,N8-Bis(glutathionyl)spermidine + Hydroperoxide <-> H2O + ROH + Trypanothione disulfide in the cytosol. trypanothione:hydroperoxide oxidoreductase, encoded by WP_001068682.1.